EMBL GEMs Mycobacterium vanbaalenii PYR 1: Folate Metabolism
Organism: Mycobacterium vanbaalenii PYR 1
13 reactions and 13 genes.
The model file names no subsystems; reactions are grouped by the subsystem or pathway that their identifiers have in BiGG, VMH, KEGG or MetaCyc, so a group may be only a fragment of its pathway.

reaction | equation | compartment | EC | gene rule | PMID
AKP1: Alkaline phosphatase  Dihydroneopterin | 2-Amino-4-hydroxy-6-(erythro-1,2,3-trihydroxypropyl)dihydropteridine triphosphate + 3 H2O -> Dihydroneopterin + 2 H+ + 3 Phosphate | cytosol | 3.1.3.1 | WP_011780774.1 | -
FOLR2: Folate reductase | NADPH + Folate -> 7,8-Dihydrofolate + NADP+ | cytosol | 1.5.1.3 | WP_041307822.1 | -
GCALDD: Glycolaldehyde dehydrogenase | Glycolaldehyde + H2O + NAD+ -> Glycolate + 2 H+ + NADH | cytosol | 1.2.1.21 | WP_011777673.1 | -
HPPK: 2-amino-4-hydroxy-6-hydroxymethyldihydropteridine diphosphokinase | ATP + 2 Amino 4 hydroxy 6 hydroxymethyl 7 8 dihydropteridine -> AMP + H+ + 2 Amino 4 hydroxy 6 hydroxymethyl 7 8 dihydropteridine diphosphate | cytosol | - | WP_011782507.1 | -
FOLD3: Dihydropteroate synthase | 4-Aminobenzoate + 2 Amino 4 hydroxy 6 hydroxymethyl 7 8 dihydropteridine diphosphate -> Dihydropteroate + Diphosphate | cytosol | 2.5.1.15 | WP_011782509.1 or WP_041306951.1 | -
FOMETRi: Aminomethyltransferase | 5-Formyltetrahydrofolate + H+ -> H2O + 5,10-Methenyltetrahydrofolate | cytosol | 2.1.2.10 | WP_011780771.1 or WP_011781981.1 | -
MTHFC: Methenyltetrahydrofolate cyclohydrolase | H2O + 5,10-Methenyltetrahydrofolate <-> 10-Formyltetrahydrofolate + H+ | cytosol | 3.5.4.9 | WP_011778805.1 | -
FTHFD: Formyltetrahydrofolate deformylase | 10-Formyltetrahydrofolate + H2O -> Formate + H+ + 5,6,7,8-Tetrahydrofolate | cytosol | 3.5.1.10 | WP_011778532.1 | -
GLYCL: Glycine Cleavage System | Glycine + NAD+ + 5,6,7,8-Tetrahydrofolate -> CO2 + 5,10-Methylenetetrahydrofolate + NADH + Ammonium | cytosol | 2.1.2.10 | WP_011780343.1 | -
MTHFD: Methylenetetrahydrofolate dehydrogenase (NADP) | 5,10-Methylenetetrahydrofolate + NADP+ <-> 5,10-Methenyltetrahydrofolate + NADPH | cytosol | 1.5.1.5 | WP_011778805.1 | -
THFAT: Tetrahydrofolate aminomethyltransferase | H2O + 5,10-Methenyltetrahydrofolate -> 5-Formyltetrahydrofolate + H+ | cytosol | 2.1.2.10 | WP_011781806.1 | -
FTHFCL: 5 formethyltetrahydrofolate cyclo ligase | 5-Formyltetrahydrofolate + ATP -> ADP + 5,10-Methenyltetrahydrofolate + Phosphate | cytosol | 6.3.3.2 | WP_011781981.1 | -
MTHFD2i: Methylenetetrahydrofolate dehydrogenase  NAD | 5,10-Methylenetetrahydrofolate + NAD+ -> 5,10-Methenyltetrahydrofolate + NADH | cytosol | 1.5.1.15 | WP_011778805.1 or WP_011781312.1 | -

Genes: WP_011780774.1, WP_011782509.1, WP_041306951.1, WP_041307822.1, WP_011780771.1, WP_011781981.1, WP_011778532.1, WP_011777673.1, WP_011780343.1, WP_011782507.1, WP_011778805.1, WP_011781312.1, WP_011781806.1